SRR9220655.asm1 (Gibbons-Lab/2021_microbiome_course_data): Exchange and demand reactions
Organism: an organism or community that the file does not name
248 reactions.

Boundary reactions, cytosol, leaves the system: 4-Hydroxy-benzyl alcohol; 4-hydroxy-5-methyl-3(2H)-furanone; Lipoate (protein bound); Molybdate.

Boundary reactions, extracellular space, both ways: (S)-Propane-1,2-diol; 1,4-alpha-D-glucan; 2',3'-Cyclic AMP; 2',3'-Cyclic CMP; 2',3'-Cyclic GMP; 2',3'-Cyclic UMP; 2 hydroxy 3 methyl butanoate; 2 hydroxy 3 methyl pentanoate; 2 Hydroxymethyl phenol; 2 methylpropanoic acid; 2-Phosphoglycolate; 3 AMP; 3 CMP; 3 methylbutanoic acid; 3 UMP; 4-Aminobutanoate; Trans 4 Hydroxy L proline; 5-Aminopentanoate; 5-Dehydro-D-gluconate; 5'-deoxyribose; 5-Methylthio-D-ribose; 4-aminobenzoate-glutamate; L Arabinitol; L Arabinitol; Acetate; Acetaldehyde; N-Acetyl-D-glucosamine; N-Acetyl-D-mannosamine; N-Acetylmuramate; N-Acetylneuraminate; R Acetoin; Adenine; Adenosine; Agmatine; Beta-Alanine; Ala L asp L; Ala L glu L; Ala-L-Thr-L; D-Alanine; L-Alanine; Ala-Gln; Ala-His; Ala-Leu; L-alanylglycine; D-Allose; N-Acetyl-D-glucosamine(anhydrous)N-Acetylmuramic acid; L-Arabinose; Arbutin; L-Arginine; L-Ascorbate; L-Asparagine; D-Aspartate; L-Aspartate; Biotin; Calcium; Cellulose (n=4 repeating units); Cellobiose; Cys Gly; Methanethiol; Choline; N,N'-diacetylchitobiose; Citrate; Chloride; Carboxymycobactin T (R=8 carbon, final carbon is carboxyl group); CO2; Co2+; Copper; L-Cysteine; Cytidine; 2,3-dihydroxybenzoate; Diacetylchitobiose; Deoxyadenosine; DAMP; DCMP; Deoxycytidine; Dextrin; Deoxyguanosine; Dihydroxyacetone; Deoxyinosine; Deoxyribose; DTMP; DUMP; Deoxyuridine; Enterochelin; Fe2+; Iron (Fe3+); Fe(III)dicitrate; Ferrypyoverdine P putida KT2440 specific; Fe-enterobactin; Folate; Formate; N-Formimidoyl-L-glutamate; D-Fructose; L-Fucose; Fumarate; Sn-Glycero-3-phosphocholine; Sn-Glycero-3-phosphoethanolamine; Glycerophosphoglycerol; Sn-Glycero-3-phospho-1-inositol; Glycerophosphoserine; Beta D-Galactose; D-Galactose; Galactitol; D-Galacturonate; D-Glucosamine; D-Glucose; Alpha D-glucose; D Gluconate; D-Glucuronate; L-Glutamine; L-Glutamate; Beta-1,3/1,4-glucan (Barley, n=4, Glc beta1->3,4 Glc); Beta-1,3/1,4-glucan (Barley, n=6, Glc beta1->3,4 Glc); Gly asn L; Gly asp L; Gly-Cys; Glycine; Gly-Gln; Gly glu L; Gly-Leu; Gly-Met; Gly-Phe; Gly pro L C7H12N2O3; Gly-Tyr; D-Glyceraldehyde; Glycine betaine; Glycerol 3-phosphate; Glycerol; Glycine-glycine-glutamine tripeptide; Guanosine; Oxidized glutathione; Reduced glutathione; Guanine; Hydrogen peroxide; H2O; Hydrogen sulfide; H+; Hexadecanoate (n-C16:0); L-Histidine; Hydroquinone; Hexanoate (n-C6:0); Hypoxanthine; Isobutanol; L-Isoleucine; IMP; Myo-Inositol; Inosine; Iron bound extracellular staphyloferrin A; Iron bound extracellular staphyloferrin B; Potassium.

Boundary reactions, extracellular space, both ways: L-Lactate; Lactose; L-Leucine; Lipoate; Laminaribiose; L-Lysine; Lysine-glutamine-glycine tripeptide; Alpha Methyl D glucoside; L-Malate; Maltose; Maltoheptaose; Maltohexaose; Maltotriose; D-Mannose; 2(alpha-D-Mannosyl)-D-glycerate; Beta Methylglucoside; Methanol; Met L ala L C8H16N2O3S; D-Methionine; L-Methionine; L methionine R oxide; L Methionine S oxide; L-methionine-R-sulfoxide; L-Methionine Sulfoxide; Magnesium; Manganese; D-Mannitol 1-phosphate; D-Mannitol; Molybdate; Ammonium; NMN; Nitrite; Nitrate; O2; Octadecanoate (n-C18:0); Octadecenoate (n-C18:1); L Ornithine; Ornithine; Oxalate; Phenylacetaldehyde; Phenylethyl alcohol; Phenethylamine; L-Phenylalanine; Phosphate; Propanoyl phosphate; Diphosphate; L-Proline; Proline-histidine-glutamine tripeptide; Putrescine; Pyoverdine P putida specific; Raffinose; D-Ribose; Riboflavin C17H20N4O6; L-Rhamnose; Sulfur; Salicylate; Salmochelin-S4; Salmochelin-S4-Fe-III; Salicin; D-Sorbitol; D-Serine; L-Serine; Serine-glutamine-glycine tripeptide; Sulfate; Spermidine; Staphyloferrin A; Staphyloferrin B; Succinate; Sucrose; Taurine; Tagatose; Thiamin; L-Threonine; Thymidine; Trehalose; L-Tryptophan; Thiosulfate; Tetradecanoate (n-C14:0); Trithionate; L-Tyrosine; UDP-N-acetyl-D-glucosamine; Undecaprenyl diphosphate; Undecaprenyl phosphate; Uracil; Urate; Urea; Uridine; L-Valine; Xanthine; Xylotriose; D-Xylose; Xylan (4 backbone units, 1 glcur side chain); Xylobiose; Zinc.